A KEGG organism pathway
Organism: Campylobacter jejuni subsp. jejuni PT14 (Prokaryotes > Bacteria > Campylobacterota > Campylobacter)
Genes are placed on KEGG's reference pathway by orthology. The organism may not use every step.

## Reaction sequence 1
1. Malonyl-[acyl-carrier protein] => Malonyl-[acp] methyl ester. S-Adenosyl-L-methionine + Malonyl-[acyl-carrier protein] <=> S-Adenosyl-L-homocysteine + Malonyl-[acp] methyl ester (R09543, EC 2.1.1.197). Catalysed by malonyl-CoA O-methyltransferase: A911_01465.
2. Malonyl-[acp] methyl ester => 3-Ketoglutaryl-[acp] methyl ester. Malonyl-[acp] methyl ester + Malonyl-[acyl-carrier protein] <=> 3-Ketoglutaryl-[acp] methyl ester + CO2 + Acyl-carrier protein (R10115, EC 2.3.1.179). Catalysed by 3-oxoacyl-[acyl-carrier-protein] synthase II: A911_02155.
3. 3-Ketoglutaryl-[acp] methyl ester => 3-Hydroxyglutaryl-[acp] methyl ester. 3-Ketoglutaryl-[acp] methyl ester + NADPH + H+ <=> 3-Hydroxyglutaryl-[acp] methyl ester + NADP+ (R10116, EC 1.1.1.100). Catalysed by 3-oxoacyl-[acyl-carrier protein] reductase: fabG (A911_02120).
4. 3-Hydroxyglutaryl-[acp] methyl ester => Enoylglutaryl-[acp] methyl ester. 3-Hydroxyglutaryl-[acp] methyl ester <=> Enoylglutaryl-[acp] methyl ester + H2O (R10117, EC 4.2.1.59). Catalysed by 3-hydroxyacyl-[acyl-carrier-protein] dehydratase: fabZ (A911_01320).
5. Enoylglutaryl-[acp] methyl ester => Glutaryl-[acp] methyl ester. Enoylglutaryl-[acp] methyl ester + NADPH + H+ <=> Glutaryl-[acp] methyl ester + NADP+ (R10118, EC 1.3.1.10). Catalysed by enoyl-[acyl-carrier protein] reductase I: A911_06810.
6. Glutaryl-[acp] methyl ester => 3-Ketopimeloyl-[acp] methyl ester. Glutaryl-[acp] methyl ester + Malonyl-[acyl-carrier protein] <=> 3-Ketopimeloyl-[acp] methyl ester + CO2 + Acyl-carrier protein (R10119, EC 2.3.1.179). Catalysed by 3-oxoacyl-[acyl-carrier-protein] synthase II: A911_02155.
7. 3-Ketopimeloyl-[acp] methyl ester => 3-Hydroxypimeloyl-[acp] methyl ester. 3-Ketopimeloyl-[acp] methyl ester + NADPH + H+ <=> 3-Hydroxypimeloyl-[acp] methyl ester + NADP+ (R10120, EC 1.1.1.100). Catalysed by 3-oxoacyl-[acyl-carrier protein] reductase: fabG.
8. 3-Hydroxypimeloyl-[acp] methyl ester => Enoylpimeloyl-[acp] methyl ester. 3-Hydroxypimeloyl-[acp] methyl ester <=> Enoylpimeloyl-[acp] methyl ester + H2O (R10121, EC 4.2.1.59). Catalysed by 3-hydroxyacyl-[acyl-carrier-protein] dehydratase: fabZ.
9. Enoylpimeloyl-[acp] methyl ester => Pimeloyl-[acyl-carrier protein] methyl ester. Enoylpimeloyl-[acp] methyl ester + NADPH + H+ <=> Pimeloyl-[acyl-carrier protein] methyl ester + NADP+ (R10122, EC 1.3.1.10). Catalysed by enoyl-[acyl-carrier protein] reductase I: A911_06810.
10. Pimeloyl-[acyl-carrier protein] methyl ester => Pimeloyl-[acyl-carrier protein]. Pimeloyl-[acyl-carrier protein] methyl ester + H2O <=> Pimeloyl-[acyl-carrier protein] + Methanol (R09725, EC 3.1.1.85). Catalysed by pimeloyl-[acyl-carrier protein] methyl ester esterase: A911_01470.

## Reaction sequence 2
1. Pimeloyl-[acyl-carrier protein] => 8-Amino-7-oxononanoate. Pimeloyl-[acyl-carrier protein] + L-Alanine <=> 8-Amino-7-oxononanoate + Acyl-carrier protein + CO2 (R10124, EC 2.3.1.47). Catalysed by 8-amino-7-oxononanoate synthase: A911_01475.
2. New starting compound: Pimeloyl-CoA => 8-Amino-7-oxononanoate. Pimeloyl-CoA + L-Alanine <=> 8-Amino-7-oxononanoate + CoA + CO2 (R03210, EC 2.3.1.47). Catalysed by 8-amino-7-oxononanoate synthase: A911_01475.
3. 8-Amino-7-oxononanoate => 7,8-Diaminononanoate. S-Adenosyl-L-methionine + 8-Amino-7-oxononanoate <=> S-Adenosyl-4-methylthio-2-oxobutanoate + 7,8-Diaminononanoate (R03231, EC 2.6.1.62). Catalysed by adenosylmethionine---8-amino-7-oxononanoate aminotransferase: A911_01480.
4. 7,8-Diaminononanoate => Dethiobiotin. ATP + 7,8-Diaminononanoate + CO2 <=> ADP + Orthophosphate + Dethiobiotin (R03182, EC 6.3.3.3). Catalysed by dethiobiotin synthetase: A911_01485.
5. Dethiobiotin => Biotin. Dethiobiotin + Sulfur donor + 2 S-Adenosyl-L-methionine + 2 e- + 2 H+ <=> Biotin + 2 L-Methionine + 2 5'-Deoxyadenosine (R01078, EC 2.8.1.6). Catalysed by biotin synthase: A911_08115.

## Further reactions
8-Amino-7-(carboxyamino)nonanoate => Dethiobiotin. 8-Amino-7-(carboxyamino)nonanoate + ATP <=> Dethiobiotin + ADP + Orthophosphate (R12934, EC 6.3.3.3). Catalysed by dethiobiotin synthetase: A911_01485.
Biotin => Biotinyl-5'-AMP. ATP + Biotin <=> Diphosphate + Biotinyl-5'-AMP (R01074, EC 6.3.4.15). Catalysed by BirA family transcriptional regulator, biotin operon repressor / biotin---[acetyl-CoA-carboxylase] ligase: A911_00470.
Biotinyl-5'-AMP => Holo-[carboxylase]. Biotinyl-5'-AMP + Apo-[carboxylase] <=> AMP + Holo-[carboxylase] (R05145, EC 6.3.4.15). Catalysed by BirA family transcriptional regulator, biotin operon repressor / biotin---[acetyl-CoA-carboxylase] ligase: A911_00470.

This pathway is Biotin metabolism - Campylobacter jejuni subsp. jejuni PT14.
KEGG pathway cjp00780
Class: Metabolism > Metabolism of cofactors and vitamins

## Modules complete in this genome
Biotin biosynthesis, pimeloyl-ACP/CoA => biotin (M00123)
Pimeloyl-ACP biosynthesis, BioC-BioH pathway, malonyl-ACP => pimeloyl-ACP (M00572)
